Glyoxylate and dicarboxylate metabolism - Burkholderia pseudomallei MSHR146
KEGG pathway bpsu00630
Organism: Burkholderia pseudomallei MSHR146 (Prokaryotes > Bacteria > Betaproteobacteria > Burkholderia)
Genes are placed on KEGG's reference pathway by orthology. The organism may not use every step.
Class: Metabolism > Carbohydrate metabolism

[Glyoxylate cycle (module M00012, complete in this genome)]
1. Acetyl-CoA + Oxaloacetate <=> Citrate. Citrate + CoA <=> Acetyl-CoA + H2O + Oxaloacetate (R00351, EC 2.3.3.1). Catalysed by citrate synthase: gltA (BBN_5170), BBN_2682.
2. Citrate <=> cis-Aconitate. Citrate <=> cis-Aconitate + H2O (R01325, EC 4.2.1.3). Catalysed by aconitate hydratase: acnA (BBN_5181).
3. cis-Aconitate <=> Isocitrate. Isocitrate <=> cis-Aconitate + H2O (R01900, EC 4.2.1.3). Catalysed by aconitate hydratase: acnA.
4. Isocitrate => Glyoxylate. Isocitrate <=> Succinate + Glyoxylate (R00479, EC 4.1.3.1). Catalysed by isocitrate/methylisocitrate lyase: aceA (BBN_1275).
5. Acetyl-CoA + Glyoxylate <=> (S)-Malate. (S)-Malate + CoA <=> Acetyl-CoA + H2O + Glyoxylate (R00472, EC 2.3.3.9). Catalysed by malate synthase: aceB (BBN_1271).
6. (S)-Malate <=> Oxaloacetate. (S)-Malate + NAD+ <=> Oxaloacetate + NADH + H+ (R00342, EC 1.1.1.37). Catalysed by malate dehydrogenase: mdh (BBN_5177).

[Further reactions]
- Acetyl-CoA => Acetoacetyl-CoA. 2 Acetyl-CoA <=> CoA + Acetoacetyl-CoA (R00238, EC 2.3.1.9). Catalysed by acetyl-CoA C-acetyltransferase: BBN_1530, BBN_1535, BBN_1419, BBN_3463, BBN_3161.
- Acetoacetyl-CoA => (R)-3-Hydroxybutanoyl-CoA. (R)-3-Hydroxybutanoyl-CoA + NADP+ <=> Acetoacetyl-CoA + NADPH + H+ (R01977, EC 1.1.1.36). Catalysed by acetoacetyl-CoA reductase: phbB-1 (BBN_1531), phbB-1 (BBN_5382).
- 2-Phosphoglycolate => Glycolate. 2-Phosphoglycolate + H2O <=> Glycolate + Orthophosphate (R01334, EC 3.1.3.18). Catalysed by phosphoglycolate phosphatase: gph (BBN_372), BBN_984.
- Glycolate + Oxygen <=> Glyoxylate + Hydrogen peroxide (R00475, EC 1.1.3.15). Catalysed by glycolate dehydrogenase FAD-linked subunit: BBN_594; glycolate dehydrogenase FAD-binding subunit: BBN_593; glycolate dehydrogenase iron-sulfur subunit: BBN_592.
- Hydrogen peroxide => Oxygen. 2 Hydrogen peroxide <=> Oxygen + 2 H2O (R00009, EC 1.11.1.6). Catalysed by catalase: katE (BBN_5706), BBN_3453, katB (BBN_4455).
- Glycine => L-Serine. 5,10-Methylenetetrahydrofolate + Glycine + H2O <=> Tetrahydrofolate + L-Serine (R00945, EC 2.1.2.1). Catalysed by glycine hydroxymethyltransferase: BBN_681, glyA2 (BBN_3947).
- Hydroxypyruvate => D-Glycerate. D-Glycerate + NAD+ <=> Hydroxypyruvate + NADH + H+ (R01388, EC 1.1.1.81). Catalysed by glyoxylate/hydroxypyruvate/2-ketogluconate reductase: ghrB (BBN_1582), BBN_975; glyoxylate/hydroxypyruvate reductase: BBN_3211.
- Hydroxypyruvate => D-Glycerate. D-Glycerate + NADP+ <=> Hydroxypyruvate + NADPH + H+ (R01392, EC 1.1.1.79, 1.1.1.81). Catalysed by glyoxylate/hydroxypyruvate/2-ketogluconate reductase: ghrB, BBN_975; glyoxylate/hydroxypyruvate reductase: BBN_3211.
- Glycine => Ammonia. Glycine + Tetrahydrofolate + NAD+ <=> 5,10-Methylenetetrahydrofolate + Ammonia + CO2 + NADH + H+ (R01221, EC 1.4.1.27). Catalysed by glycine cleavage system P protein (glycine dehydrogenase): gcvP (BBN_61); dihydrolipoyl dehydrogenase: lpdA (BBN_1902), lpdA (BBN_1141), lpdA (BBN_5766); glycine cleavage system T protein (aminomethyltransferase): gcvT (BBN_63); glycine cleavage system H protein: gcvH (BBN_62).
- Glyoxylate => 2-Hydroxy-3-oxopropanoate. 2 Glyoxylate <=> 2-Hydroxy-3-oxopropanoate + CO2 (R00013, EC 4.1.1.47). Catalysed by tartronate-semialdehyde synthase: gcl (BBN_1447).
- Oxalate => Formate. Oxalate <=> Formate + CO2 (R00522, EC 4.1.1.2). Catalysed by oxalate decarboxylase: oxdD (BBN_4426).
- Formate <=> CO2. Formate + NAD+ <=> H+ + CO2 + NADH (R00519, EC 1.17.1.9). Catalysed by formate dehydrogenase major subunit: BBN_901, BBN_5116, BBN_5117; formate dehydrogenase iron-sulfur subunit: BBN_902, fdxH (BBN_5115); formate dehydrogenase subunit delta: BBN_900; formate dehydrogenase subunit gamma: BBN_903, BBN_5114.
- Glycolate <=> Glyoxylate. Glycolate + NADP+ <=> Glyoxylate + NADPH + H+ (R00465, EC 1.1.1.79). Catalysed by glyoxylate/hydroxypyruvate/2-ketogluconate reductase: ghrB, BBN_975; glyoxylate/hydroxypyruvate reductase: BBN_3211.
- Glycolate => Glyoxylate. Glycolate + Acceptor <=> Glyoxylate + Reduced acceptor (R00476, EC 1.1.99.14). Catalysed by glycolate dehydrogenase FAD-linked subunit: BBN_594; glycolate dehydrogenase FAD-binding subunit: BBN_593; glycolate dehydrogenase iron-sulfur subunit: BBN_592.
- L-Glutamate => L-Glutamine. ATP + L-Glutamate + Ammonia <=> ADP + Orthophosphate + L-Glutamine (R00253, EC 6.3.1.2). Catalysed by glutamine synthetase: BBN_1102, glnA (BBN_1121), BBN_3871.
- Hydroxypyruvate <=> 2-Hydroxy-3-oxopropanoate (R01394, EC 5.3.1.22). Catalysed by hydroxypyruvate isomerase: hyi (BBN_1446).
- D-Glycerate <=> 2-Hydroxy-3-oxopropanoate. D-Glycerate + NAD+ <=> 2-Hydroxy-3-oxopropanoate + NADH + H+ (R01745, EC 1.1.1.60). Catalysed by 2-hydroxy-3-oxopropionate reductase: BBN_1445.
- D-Glycerate <=> 2-Hydroxy-3-oxopropanoate. D-Glycerate + NADP+ <=> 2-Hydroxy-3-oxopropanoate + NADPH + H+ (R01747, EC 1.1.1.60). Catalysed by 2-hydroxy-3-oxopropionate reductase: BBN_1445.
- D-Glycerate => 2-Phospho-D-glycerate. D-Glycerate + ATP <=> 2-Phospho-D-glycerate + ADP (R08572, EC 2.7.1.165). Catalysed by glycerate 2-kinase: BBN_1391, BBN_6038.
- Acetate => Acetyl-CoA. ATP + Acetate + CoA <=> AMP + Diphosphate + Acetyl-CoA (R00235, EC 6.2.1.1). Catalysed by acetyl-CoA synthetase: BBN_2111, acs (BBN_3779), BBN_4017.
- 4-Hydroxy-2-oxoglutarate <=> Pyruvate + Glyoxylate (R00470, EC 4.1.3.42). Catalysed by 2-dehydro-3-deoxyphosphogluconate aldolase / (4S)-4-hydroxy-2-oxoglutarate aldolase: eda (BBN_502).
- N-Formylderivatives => Formate. N-Formyl-L-glutamate + H2O <=> Formate + L-Glutamate (R00525, EC 3.5.1.68). Catalysed by N-formylglutamate deformylase: hutG (BBN_1100).
- N-Formylderivatives => Formate. 10-Formyltetrahydrofolate + H2O <=> Formate + Tetrahydrofolate (R00944, EC 3.5.1.10). Catalysed by formyltetrahydrofolate deformylase: purU (BBN_2984), purU (BBN_3958).
- N-Formylderivatives => Formate. L-Formylkynurenine + H2O <=> Formate + L-Kynurenine (R01959, EC 3.5.1.9). Catalysed by arylformamidase: BBN_2059; arylformamidase: kynB (BBN_2723).
- meso-Tartaric acid <=> 2-Hydroxy-3-oxosuccinate. meso-Tartaric acid + NAD+ <=> 2-Hydroxy-3-oxosuccinate + NADH + H+ (R02545, EC 1.1.1.93). Catalysed by tartrate dehydrogenase/decarboxylase / D-malate dehydrogenase: BBN_5866.
- (R,R)-Tartaric acid <=> 2-Hydroxy-3-oxosuccinate. (R,R)-Tartaric acid + NAD+ <=> 2-Hydroxy-3-oxosuccinate + NADH + H+ (R06180, EC 1.1.1.93). Catalysed by tartrate dehydrogenase/decarboxylase / D-malate dehydrogenase: BBN_5866.

[Modules complete in this genome]
- Glyoxylate cycle (M00012)
- Glycine cleavage system (M00621)
